One subsystem of Nostoc-punctiforme (paromita98/RECONSTRUCTION-OF-GENOME-SCALE-METABOLIC-MODEL), a genome-scale metabolic model of Nostoc punctiforme: 28 reactions and 4 genes.

reaction | equation | compartment | EC | gene rule | PMID
Adenosine 5'-monophosphate phosphohydrolase | H2O + AMP => Phosphate + Adenosine | cytosol | 3.1.3.5 | NC_010628_1_1111771_1112565 | -
Adenosine:phosphate alpha-D-ribosyltransferase | Phosphate + Adenosine <=> Adenine + Ribose 1-phosphate | cytosol | 2.4.2.1 | NC_010628_1_89996_89238 | -
Deoxyadenosine:orthophosphate ribosyltransferase | Phosphate + Deoxyadenosine <=> Adenine + deoxyribose-1-phosphate | cytosol | 2.4.2.1 | NC_010628_1_89996_89238 | -
Deoxyguanosine:orthophosphate ribosyltransferase | Phosphate + Deoxyguanosine <=> Guanine + deoxyribose-1-phosphate | cytosol | 2.4.2.1 | NC_010628_1_89996_89238 | -
guanosine:phosphate alpha-D-ribosyltransferase | Phosphate + Guanosine <=> Ribose 1-phosphate + Guanine | cytosol | 2.4.2.1 | NC_010628_1_89996_89238 | -
inosine:phosphate alpha-D-ribosyltransferase | Phosphate + Inosine <=> Ribose 1-phosphate + HYXN | cytosol | 2.4.2.1 | NC_010628_1_89996_89238 | -
hypoxanthine:NAD+ oxidoreductase | H2O + NAD + HYXN <=> H+ + NADH + XAN | cytosol | 1.17.1.4, 1.1.1.204 | NC_010628_1_2770866_2773025 or NC_010628_1_6226925_6229099 | -
xanthine:NAD+ oxidoreductase | H2O + NAD + XAN <=> H+ + NADH + Urate | cytosol | 1.17.1.4, 1.1.1.204 | NC_010628_1_2770866_2773025 or NC_010628_1_6226925_6229099 | -
Deoxyinosine:orthophosphate ribosyltransferase | Phosphate + Deoxyinosine <=> HYXN + deoxyribose-1-phosphate | cytosol | 2.4.2.1 | NC_010628_1_89996_89238 | -
deoxyuridine:orthophosphate 2-deoxy-D-ribosyltransferase | Phosphate + Deoxyuridine <=> Uracil + deoxyribose-1-phosphate | cytosol | 2.4.2.1 | NC_010628_1_89996_89238 | -
purine-nucleoside:phosphate ribosyltransferase | Phosphate + Nebularine <=> Ribose 1-phosphate + Purine | cytosol | 2.4.2.1 | NC_010628_1_89996_89238 | -
Cytidine-5'-monophosphate phosphohydrolase | H2O + CMP => Phosphate + Cytidine | cytosol | 3.1.3.5 | NC_010628_1_1111771_1112565 | -
Uridine 5'-monophosphate phosphohydrolase | H2O + UMP => Phosphate + Uridine | cytosol | 3.1.3.5 | NC_010628_1_1111771_1112565 | -
Inosine 5'-monophosphate phosphohydrolase | H2O + IMP => Phosphate + Inosine | cytosol | 3.1.3.5 | NC_010628_1_1111771_1112565 | -
Guanosine 5'-monophosphate phosphohydrolase | H2O + GMP => Phosphate + Guanosine | cytosol | 3.1.3.5 | NC_010628_1_1111771_1112565 | -
Thymidylate 5'-phosphohydrolase | H2O + dTMP => Phosphate + Thymidine | cytosol | 3.1.3.5 | NC_010628_1_1111771_1112565 | -
2'-Deoxycytidine 5'-monophosphate phosphohydrolase | H2O + dCMP => Phosphate + Deoxycytidine | cytosol | 3.1.3.5 | NC_010628_1_1111771_1112565 | -
2'-Deoxyguanosine 5'-monophosphate phosphohydrolase | H2O + dGMP => Phosphate + Deoxyguanosine | cytosol | 3.1.3.5 | NC_010628_1_1111771_1112565 | -
2'-Deoxyadenosine 5'-monophosphate phosphohydrolase | H2O + dAMP => Phosphate + Deoxyadenosine | cytosol | 3.1.3.5 | NC_010628_1_1111771_1112565 | -
2'-Deoxyuridine 5'-monophosphate phosphohydrolase | H2O + dUMP => Phosphate + Deoxyuridine | cytosol | 3.1.3.5 | NC_010628_1_1111771_1112565 | -
Nicotinamide ribonucleotide phosphohydrolase | H2O + Nicotinamide ribonucleotide => Phosphate + N-Ribosylnicotinamide | cytosol | 3.1.3.5 | NC_010628_1_1111771_1112565 | -
N-Ribosylnicotinamide:orthophosphate ribosyltransferase | Phosphate + N-Ribosylnicotinamide => H+ + Ribose 1-phosphate + Nicotinamide | cytosol | 2.4.2.1 | NC_010628_1_89996_89238 | -
Xanthosine 5'-phosphate phosphohydrolase | H2O + XMP => Phosphate + Xanthosine | cytosol | 3.1.3.5 | NC_010628_1_1111771_1112565 | -
Xanthosine:orthophosphate ribosyltransferase | Phosphate + Xanthosine => Ribose 1-phosphate + XAN | cytosol | 2.4.2.1 | NC_010628_1_89996_89238 | -
Nicotinate D-ribonucleotide phosphohydrolase | H2O + Nicotinate ribonucleotide => Phosphate + Nicotinate D-ribonucleoside | cytosol | 3.1.3.5 | NC_010628_1_1111771_1112565 | -
Nicotinate D-ribonucleoside:orthophosphate ribosyltransferase | Phosphate + Nicotinate D-ribonucleoside => H+ + Ribose 1-phosphate + Niacin | cytosol | 2.4.2.1 | NC_010628_1_89996_89238 | -
5'-ribonucleotide phosphohydrolase | H2O + 5'-Ribonucleotide => Phosphate + H+ + Ribonucleoside | cytosol | 3.1.3.5 | NC_010628_1_1111771_1112565 | -
5'-nucleotidase (dIMP) | H2O + dIMP => Phosphate + Deoxyinosine | cytosol | 3.1.3.5 | NC_010628_1_1111771_1112565 | -

Subsystem: guanosine nucleotides degradation III